AGORA2 Enterococcus faecalis T16: Glutathione metabolism
Organism: Enterococcus faecalis T16
4 reactions and 4 genes.

reaction | equation | compartment | EC | gene rule | PMID
Alanyl Aminopeptidase (Cys-Gly) | L-cysteinylglycine + Water => L-cysteine + Glycine | cytosol | 3.4.11.1, 3.4.11.2, 3.4.11.23, 3.4.13.-, 3.4.13.18 | UMG_RS13165 or UMG_RS08030 | -
Gamma-Glutamylcysteine Synthetase | ATP + L-cysteine + L-glutamate => ADP + gamma-L-Glutamyl-L-cysteine + proton + hydrogenphosphate | cytosol | 6.3.2.2 | UMG_RS16650 | -
Glutathione Synthetase | ATP + gamma-L-Glutamyl-L-cysteine + Glycine => ADP + Reduced glutathione + proton + hydrogenphosphate | cytosol | 6.3.2.3 | UMG_RS16650 | -
glutathione disulfide reductase | 2 Reduced glutathione + Nicotinamide adenine dinucleotide phosphate <=> Oxidized glutathione + proton + Nicotinamide adenine dinucleotide phosphate - reduced | cytosol | 1.8.1.7 | UMG_RS17410 | -